Path2Models BMID000000141244: Reactions with no subsystem (part 4 of 6)
Organism: Salmonella enterica subsp. enterica serovar Typhimurium str. 798
889 reactions and 586 genes.

421. MNXR64080_i, EC 1.1.1.100
   H(+) + a cis-delta5-3-oxo-C24:1-[acp] + NADPH <=> a cis-delta5-3-hydroxyC24:1-[acp] + NADP(+)  (intracellular)
   Genes: MetaCyc_GH9O_2325_MONOMER

422. MNXR64056_i, EC 1.1.1.100
   H(+) + a cis,cis-delta7,25-3-oxo-C44:2-[acp] + NADPH <=> a cis,cis-delta7,25-3-hydroxyC44:2-[acp] + NADP(+)  (intracellular)
   Genes: MetaCyc_GH9O_2325_MONOMER

423. MNXR62742_i, EC 1.1.1.100
   H(+) + NADPH + a 3-oxo-docosapentaenoyl [acp] <=> NADP(+) + 3R-hydroxy-docosapentaenoyl [acp]  (intracellular)
   Genes: MetaCyc_GH9O_2325_MONOMER

424. MNXR20969_i, EC 1.1.1.100
   H(+) + a 3-oxo-cis-Δ9-hexadecenoyl-[acp] + NADPH <=> a 3R-hydroxy cis Δ9-hexadecenoyl-[acp] + NADP(+)  (intracellular)
   Genes: MetaCyc_GH9O_2325_MONOMER

425. MNXR20970_i, EC 4.2.1.59
   a 3R-hydroxy cis Δ9-hexadecenoyl-[acp] <=> a trans-Δ3-cis-Δ9-hexadecenoyl-[acp] + H2O  (intracellular)

426. MNXR20971_i, EC 1.3.1.10
   H(+) + a trans-Δ3-cis-Δ9-hexadecenoyl-[acp] + NADPH <=> NADP(+) + a palmitoleoyl-[acp]  (intracellular)

427. MNXR36778_i, EC 2.3.1.179
   a 3-oxo-cis-vaccenoyl-[acp] + CO(2) + holo-[acyl-carrier protein] <=> a palmitoleoyl-[acp] + a malonyl-[acp]  (intracellular)
   Genes: MetaCyc_GH9O_590_MONOMER

428. MNXR37224_i, EC 2.3.1.-
   (KDO)2-(palmitoleoyl)-lipid IVA + holo-[acyl-carrier protein] <=> a palmitoleoyl-[acp] + (KDO)2-lipid IVA  (intracellular)

429. MNXR37888_i, EC 3.1.2.14
   H2O + a palmitoleoyl-[acp] <=> H(+) + holo-[acyl-carrier protein] + palmitoleate  (intracellular)

430. MNXR64069_i, EC 2.3.1.179
   a cis,cis-delta7,25-C44:2-[acp] + a malonyl-[acp] <=> a cis,cis-delta9,27-3-oxo-C46:2-[acp] + CO(2) + holo-[acyl-carrier protein]  (intracellular)
   Genes: MetaCyc_GH9O_590_MONOMER

431. MNXR64073_i, EC 1.1.1.100
   H(+) + a cis,cis-delta9,27-3-oxo-C46:2-[acp] + NADPH <=> a cis,cis-delta9,27-3-hydroxyC46:2-[acp] + NADP(+)  (intracellular)
   Genes: MetaCyc_GH9O_2325_MONOMER

432. MNXR23864_i, EC 1.1.1.100
   H(+) + NADPH + a 3-oxo-hexanoyl-[acp] <=> an (R)-3-hydroxyhexanoyl-[acp] + NADP(+)  (intracellular)
   Genes: MetaCyc_GH9O_2325_MONOMER

433. MNXR64086_i, EC 1.1.1.100
   H(+) + a cis-delta17-3-oxo-C36:1-[acp] + NADPH <=> a cis-delta17-3-hydroxyC36:1-[acp] + NADP(+)  (intracellular)
   Genes: MetaCyc_GH9O_2325_MONOMER

434. MNXR62733_i, EC 1.1.1.100
   H(+) + NADPH + 3-oxo-eicosatrienoyl-CoA <=> NADP(+) + 3-hydroxy-eicosatrienoyl-CoA  (intracellular)
   Genes: MetaCyc_GH9O_2325_MONOMER

435. MNXR23861_i, EC 1.1.1.100
   H(+) + NADPH + an acetoacetyl-[acp] <=> NADP(+) + a (R)-3-hydroxybutanoyl-[acp]  (intracellular)
   Genes: MetaCyc_GH9O_2325_MONOMER

436. RXN0-7020
   2,5-didehydro-D-gluconate + NADPH + H(+) <=> 2-dehydro-L-idonate + NADP(+)  (intracellular)
   Genes: MetaCyc_GH9O_3352_MONOMER or MetaCyc_GH9O_3940_MONOMER

437. MNXR64075_i, EC 1.1.1.100
   H(+) + a cis,cis-delta11,23-3-oxo-C42:2-[acp] + NADPH <=> a cis,cis-delta11,23-3-hydroxyC42:2-[acp] + NADP(+)  (intracellular)
   Genes: MetaCyc_GH9O_2325_MONOMER

438. MNXR23874_i, EC 1.1.1.100
   H(+) + NADPH + a 3-oxo-dodecanoyl-[acp] <=> a (R)-3-hydroxydodecanoyl-[acp] + NADP(+)  (intracellular)
   Genes: MetaCyc_GH9O_2325_MONOMER

439. MNXR64058_i, EC 1.1.1.100
   H(+) + a cis,cis-delta5,17-3-oxo-C36:2-[acp] + NADPH <=> a cis,cis-delta5,17-3-hydroxyC36:2[acp] + NADP(+)  (intracellular)
   Genes: MetaCyc_GH9O_2325_MONOMER

440. MNXR64025_i, EC 1.1.1.100
   H(+) + a cis,cis-delta17,35-3-oxo-C54:2-[acp] + NADPH <=> a cis,cis-delta17,35-3-hydroxyC54:2-[acp] + NADP(+)  (intracellular)
   Genes: MetaCyc_GH9O_2325_MONOMER

441. MNXR23871_i, EC 1.1.1.100
   H(+) + NADPH + a 3-oxo-decanoyl-[acp] <=> NADP(+) + an (R)-3-hydroxydecanoyl-[acp]  (intracellular)
   Genes: MetaCyc_GH9O_2325_MONOMER

442. MNXR20342_i, EC 4.2.1.59
   H2O + a trans-Δ2-decenoyl-[acp] <=> an (R)-3-hydroxydecanoyl-[acp]  (intracellular)
   Genes: MetaCyc_GH9O_2488_MONOMER

443. MNXR63284_i, EC 1.1.1.36
   H(+) + NADPH + acetoacetyl-CoA <=> (R)-3-hydroxybutanoyl-CoA(4-) + NADP(+)  (intracellular)
   Genes: MetaCyc_GH9O_2325_MONOMER

444. MNXR64037_i, EC 1.1.1.100
   H(+) + a cis,cis-delta9,21-3-oxo-C40:2-[acp] + NADPH <=> a cis,cis-delta9,21-3-hydroxyC40:2-[acp] + NADP(+)  (intracellular)
   Genes: MetaCyc_GH9O_2325_MONOMER

445. MNXR23868_i, EC 1.1.1.100
   H(+) + NADPH + a 3-oxo-octanoyl-[acp] <=> a (R)-3-hydroxyoctanoyl-[acp] + NADP(+)  (intracellular)
   Genes: MetaCyc_GH9O_2325_MONOMER

446. hydrogen:NADP+ oxidoreductase (MNXR56780_i), EC 1.12.1.2, 1.12.1.3
   H(+) + NADPH <=> NADP(+) + H2  (intracellular)
   Genes: MetaCyc_GH9O_1430_MONOMER or MetaCyc_GH9O_1431_MONOMER or MetaCyc_GH9O_3919_MONOMER or MetaCyc_GH9O_3920_MONOMER or MetaCyc_GH9O_3921_MONOMER or MetaCyc_GH9O_3922_MONOMER

447. MNXR62576_i
   2 H(+) + a reduced hydrogenase 3 <=> an oxidized hydrogenase 3 + H2  (intracellular)
   Genes: MetaCyc_GH9O_1430_MONOMER or MetaCyc_GH9O_1431_MONOMER or MetaCyc_GH9O_3919_MONOMER or MetaCyc_GH9O_3920_MONOMER or MetaCyc_GH9O_3921_MONOMER or MetaCyc_GH9O_3922_MONOMER

448. MNXR22038_i
   H(+) + a reduced hydrogenase 3 + CO(2) <=> an oxidized hydrogenase 3 + formate  (intracellular)

449. GTP 7,8-8,9-dihydrolase (MNXR2834_i), EC 3.5.4.16
   H2O + GTP <=> H(+) + formate + 7,8-dihydroneopterin 3'-triphosphate(4-)  (intracellular)
   Genes: MetaCyc_GH9O_818_MONOMER

450. MNXR20438_i, EC 5.-.-.-
   7,8-dihydroneopterin 3'-triphosphate(4-) <=> 7,8-dihydromonapterin triphosphate  (intracellular)
   Genes: MetaCyc_GH9O_3991_MONOMER

451. MNXR63939_i
   3 H2O + 7,8-dihydromonapterin triphosphate <=> 2 H(+) + 7,8-dihydromonapterin + 3 phosphate  (intracellular)

452. MNXR62226_i, EC 4.1.2.25
   glycolaldehyde + 2-amino-6-(hydroxymethyl)-7,8-dihydropteridin-4-ol <=> 7,8-dihydromonapterin  (intracellular)
   Genes: MetaCyc_GH9O_3991_MONOMER

453. MNXR63938_i, EC 1.5.1.-
   H(+) + NADPH + 7,8-dihydromonapterin <=> tetrahydromonapterin + NADP(+)  (intracellular)

454. MNXR64011_i, EC 1.1.1.100
   H(+) + a cis,cis-delta13,31-3-oxo-C50:2-[acp] + NADPH <=> a cis,cis-delta13,31-3-hydroxy C50:2-[acp] + NADP(+)  (intracellular)
   Genes: MetaCyc_GH9O_2325_MONOMER

455. MNXR23878_i, EC 1.1.1.100
   H(+) + NADPH + a 3-oxo-myristoyl-[acp] <=> NADP(+) + an (3R)-3-hydroxymyristoyl-[acp]  (intracellular)
   Genes: MetaCyc_GH9O_2325_MONOMER

456. MNXR23879_i, EC 4.2.1.59
   H2O + a trans tetradec-2-enoyl-[acp] <=> an (3R)-3-hydroxymyristoyl-[acp]  (intracellular)
   Genes: MetaCyc_GH9O_290_MONOMER

457. MNXR38093_i, EC 2.3.1.191
   H(+) + UDP-2,3-bis(3-hydroxytetradecanoyl)-D-glucosamine(2-) + holo-[acyl-carrier protein] <=> UDP-3-O-[(3R)-3-hydroxytetradecanoyl]-D-glucosamine(1-) + an (3R)-3-hydroxymyristoyl-[acp]  (intracellular)
   Genes: MetaCyc_GH9O_288_MONOMER

458. MNXR64052_i, EC 1.1.1.100
   H(+) + a cis-delta7-3-oxo-C26:1-[acp] + NADPH <=> a cis-delta7-3-hydroxyC26:1-[acp] + NADP(+)  (intracellular)
   Genes: MetaCyc_GH9O_2325_MONOMER

459. MNXR64065_i, EC 1.1.1.100
   H(+) + a cis,cis-delta15,27-3-oxo-C46:2-[acp] + NADPH <=> a cis,cis-delta15,27-3-hydroxyC46:2-[acp] + NADP(+)  (intracellular)
   Genes: MetaCyc_GH9O_2325_MONOMER

460. MNXR64059_i, EC 1.1.1.100
   H(+) + a cis,cis-delta19,37-3-oxo-C56:2-[acp] + NADPH <=> a cis,cis-delta19,37-3-hydroxy-C56:2-[acp] + NADP(+)  (intracellular)
   Genes: MetaCyc_GH9O_2325_MONOMER

461. MNXR64051_i, EC 1.1.1.100
   H(+) + a cis-delta15-3-oxo-C34:1-[acp] + NADPH <=> a cis-delta15-3-hydroxyC34:1-[acp] + NADP(+)  (intracellular)
   Genes: MetaCyc_GH9O_2325_MONOMER

462. MNXR64039_i, EC 1.1.1.100
   H(+) + a cis-delta13-3-oxo-C32:1-[acp] + NADPH <=> a cis-delta13-3-hydroxyC32:1-[acp] + NADP(+)  (intracellular)
   Genes: MetaCyc_GH9O_2325_MONOMER

463. MNXR23888_i, EC 1.1.1.100
   H(+) + a 3-oxo-petroslinoyl-[acp] + NADPH <=> a (R)-3-hydroxypetroselinoyl-[acp] + NADP(+)  (intracellular)
   Genes: MetaCyc_GH9O_2325_MONOMER

464. MNXR21506_i, EC 1.1.1.100
   H(+) + a 3-oxo-glutaryl-[acp] methyl ester + NADPH <=> a 3R-hydroxyglutaryl-[acp] methyl ester + NADP(+)  (intracellular)
   Genes: MetaCyc_GH9O_2325_MONOMER

465. MNXR21507_i, EC 4.2.1.59
   a 3R-hydroxyglutaryl-[acp] methyl ester <=> an enoylglutaryl-[acp] methyl ester + H2O  (intracellular)

466. MNXR62989_i, EC 1.1.1.100
   H(+) + NADPH + 3-oxo-docosapentaenoyl-CoA <=> NADP(+) + 3-hydroxy-docosapentaenoyl-CoA  (intracellular)
   Genes: MetaCyc_GH9O_2325_MONOMER

467. MNXR19616_i, EC 1.1.1.100
   H(+) + NADPH + a 3-oxoacyl-[acp] <=> NADP(+) + a (3R)-3-hydroxyacyl-[acyl-carrier protein]  (intracellular)
   Genes: MetaCyc_GH9O_2325_MONOMER

468. MNXR19611_i, EC 4.2.1.59
   H2O + a trans-2-enoyl-[acyl-carrier protein] <=> a (3R)-3-hydroxyacyl-[acyl-carrier protein]  (intracellular)

469. MNXR5632_i, EC 1.1.1.-, 1.1.1.42
   H(+) + oxalatosuccinate(3-) + NADPH <=> D-threo-isocitrate(3-) + NADP(+)  (intracellular)
   Genes: MetaCyc_GH9O_2273_MONOMER

470. MNXR444_i, EC 4.2.1.3
   H2O + cis-aconitate(3-) <=> D-threo-isocitrate(3-)  (intracellular)
   Genes: MetaCyc_GH9O_1536_MONOMER

471. RXN-14047
   citrate <=> D-threo-isocitrate(3-)  (intracellular)
   Genes: MetaCyc_GH9O_196_MONOMER or MetaCyc_GH9O_1536_MONOMER

472. MNXR3069_i, EC 1.1.1.42
   D-threo-isocitrate(3-) + NADP(+) <=> CO(2) + 2-oxoglutarate + NADPH  (intracellular)
   Genes: MetaCyc_GH9O_2273_MONOMER

473. MNXR3068_i, EC 1.1.1.286, 1.1.1.41
   D-threo-isocitrate(3-) + NAD(+) <=> NADH(2-) + CO(2) + 2-oxoglutarate  (intracellular)
   Genes: MetaCyc_GH9O_2273_MONOMER

474. MNXR22886_i, EC 4.1.1.72
   H(+) + 3-methyl-2-oxobutanoate <=> CO(2) + isobutyraldehyde  (intracellular)
   Genes: MetaCyc_GH9O_553_MONOMER

475. MNXR64082_i, EC 2.3.1.179
   a cis,cis-delta11,29-3-oxo-C48:2-[acp] + CO(2) + holo-[acyl-carrier protein] <=> a cis,cis-delta9,27-C46:2-[acp] + a malonyl-[acp]  (intracellular)
   Genes: MetaCyc_GH9O_590_MONOMER

476. MNXR64071_i, EC 2.3.1.179
   a malonyl-[acp] + a cis,cis-delta19-37-C56:2-[acp] <=> a cis,cis-delta21,39-3-oxo-C58:2-[acp] + CO(2) + holo-[acyl-carrier protein]  (intracellular)
   Genes: MetaCyc_GH9O_590_MONOMER

477. MNXR64088_i, EC 2.3.1.179
   a cis,cis-delta5,17-C36:2-[acp] + a malonyl-[acp] <=> a cis,cis-delta7,19-3-oxo-C38:2-[acp] + CO(2) + holo-[acyl-carrier protein]  (intracellular)
   Genes: MetaCyc_GH9O_590_MONOMER

478. MNXR64048_i, EC 2.3.1.179
   a cis,cis-delta5,23-C42:2-[acp] + a malonyl-[acp] <=> a cis,cis-delta7,25-3-oxo-C44:2-[acp] + CO(2) + holo-[acyl-carrier protein]  (intracellular)
   Genes: MetaCyc_GH9O_590_MONOMER

479. MNXR64076_i, EC 2.3.1.179
   a cis,cis-delta15,27-C46:2-[acp] + a malonyl-[acp] <=> a cis,cis-delta17,29-3-oxo-C48:2-[acp] + CO(2) + holo-[acyl-carrier protein]  (intracellular)
   Genes: MetaCyc_GH9O_590_MONOMER

480. MNXR64010_i, EC 2.3.1.179
   a cis,cis-delta11,29-C48:2-[acp] + a malonyl-[acp] <=> a cis,cis-delta13,31-3-oxo-C50:2-[acp] + CO(2) + holo-[acyl-carrier protein]  (intracellular)
   Genes: MetaCyc_GH9O_590_MONOMER

481. MNXR64023_i, EC 2.3.1.179
   a cis,cis-delta7,19-C38:2-[acp] + a malonyl-[acp] <=> a cis,cis-delta9,21-3-oxo-C40:2-[acp] + CO(2) + holo-[acyl-carrier protein]  (intracellular)
   Genes: MetaCyc_GH9O_590_MONOMER

482. MNXR64055_i, EC 2.3.1.179
   a cis,cis-delta17,35-C54:2-[acp] + a malonyl-[acp] <=> a cis,cis-delta19,37-3-oxo-C56:2-[acp] + CO(2) + holo-[acyl-carrier protein]  (intracellular)
   Genes: MetaCyc_GH9O_590_MONOMER

483. MNXR64087_i, EC 2.3.1.179
   a cis,cis-delta17,29-C48:2-[acp] + a malonyl-[acp] <=> a cis,cis-delta19,31-3-oxo-C50:2-[acp] + CO(2) + holo-[acyl-carrier protein]  (intracellular)
   Genes: MetaCyc_GH9O_590_MONOMER

484. MNXR64060_i, EC 2.3.1.179
   a cis,cis-delta13,25-C44:2-[acp] + a malonyl-[acp] <=> a cis,cis-delta15,27-3-oxo-C46:2-[acp] + CO(2) + holo-[acyl-carrier protein]  (intracellular)
   Genes: MetaCyc_GH9O_590_MONOMER

485. MNXR64046_i, EC 2.3.1.179
   a cis,cis-delta11,23-C42:2-[acp] + a malonyl-[acp] <=> a cis,cis-delta13,25-3-oxo-C44:2-[acp] + CO(2) + holo-[acyl-carrier protein]  (intracellular)
   Genes: MetaCyc_GH9O_590_MONOMER

486. MNXR64030_i, EC 2.3.1.179
   a cis,cis-delta3,15-C34:2-[acp] + a malonyl-[acp] <=> a cis,cis-delta5,17-3-oxo-C36:2-[acp] + CO(2) + holo-[acyl-carrier protein]  (intracellular)
   Genes: MetaCyc_GH9O_590_MONOMER

487. MNXR64090_i, EC 2.3.1.179
   a cis,cis-delta15,33-C52:2-[acp] + a malonyl-[acp] <=> a cis,cis-delta17,35-3-oxo-C54:2-[acp] + CO(2) + holo-[acyl-carrier protein]  (intracellular)
   Genes: MetaCyc_GH9O_590_MONOMER

488. MNXR64081_i, EC 2.3.1.179
   a cis,cis-delta3,21-C40:2-[acp] + a malonyl-[acp] <=> a cis,cis-delta5,23-3-oxo-C42:2-[acp] + CO(2) + holo-[acyl-carrier protein]  (intracellular)
   Genes: MetaCyc_GH9O_590_MONOMER

489. MNXR64070_i, EC 2.3.1.179
   a cis,cis-delta11,23-3-oxo-C42:2-[acp] + CO(2) + holo-[acyl-carrier protein] <=> a cis,cis-delta9,21-C40:2-[acp] + a malonyl-[acp]  (intracellular)
   Genes: MetaCyc_GH9O_590_MONOMER

490. MNXR64016_i, EC 2.3.1.179
   a cis,cis-delta13,31-C50:2-[acp] + a malonyl-[acp] <=> a cis,cis-delta15,33-3-oxo-C52:2-[acp] + CO(2) + holo-[acyl-carrier protein]  (intracellular)
   Genes: MetaCyc_GH9O_590_MONOMER

491. MNXR37885_i, EC 2.3.1.41
   CO(2) + a 3-oxo-palmitoyl-[acp] + holo-[acyl-carrier protein] <=> a myristoyl-[acp] + a malonyl-[acp]  (intracellular)

492. MNXR37201_i, EC 2.3.1.-
   holo-[acyl-carrier protein] + Kdo2-lipid A(6-) <=> (KDO)2-(lauroyl)-lipid IVA + a myristoyl-[acp]  (intracellular)
   Genes: MetaCyc_GH9O_1275_MONOMER

493. MNXR37202_i, EC 2.3.1.-
   (KDO)2-(palmitoleoyl-myristoyl)-lipid A + holo-[acyl-carrier protein] <=> a myristoyl-[acp] + (KDO)2-(palmitoleoyl)-lipid IVA  (intracellular)
   Genes: MetaCyc_GH9O_1275_MONOMER

494. MNXR62884_i, EC 6.2.1.20
   ATP + myristate + holo-[acyl-carrier protein] <=> diphosphate(3-) + AMP + a myristoyl-[acp]  (intracellular)

495. MNXR55353_i, EC 6.2.1.3
   diphosphate(3-) + (Z)-15-tetracosenoyl-CoA + AMP <=> CoA + ATP + nervonate  (intracellular)
   Genes: MetaCyc_GH9O_1395_MONOMER

496. MNXR64141_i, EC 6.2.1.-
   diphosphate(3-) + AMP + a 3-methyl-branched 2,3,4-saturated fatty acyl-CoA <=> CoA + ATP + a 3-methyl-branched 2,3,4-saturated fatty acid  (intracellular)
   Genes: MetaCyc_GH9O_1395_MONOMER

497. MNXR2015_i, EC 6.2.1.3
   diphosphate(3-) + AMP + linoleoyl-CoA(4-) <=> CoA + linoleate + ATP  (intracellular)
   Genes: MetaCyc_GH9O_1395_MONOMER

498. RXN66-483
   a 2-methyl branched 2,3,4-saturated fatty acid: + CoA + ATP <=> a 2-methyl branched 2,3,4-saturated fatty acyl-CoA: + diphosphate(3-) + AMP  (intracellular)
   Genes: MetaCyc_GH9O_1395_MONOMER

499. MNXR62726_i, EC 6.2.1.3
   diphosphate(3-) + AMP + eicosapentaenoyl-CoA <=> CoA + all-cis-5,8,11,14,17-icosapentaenoate + ATP  (intracellular)
   Genes: MetaCyc_GH9O_1395_MONOMER

500. MNXR55347_i, EC 6.2.1.3
   diphosphate(3-) + AMP + α-linolenoyl-CoA <=> CoA + ATP + alpha-linolenate  (intracellular)
   Genes: MetaCyc_GH9O_1395_MONOMER

501. MNXR1994_i, EC 6.2.1.3
   caprate + CoA + ATP <=> diphosphate(3-) + AMP + decanoyl-CoA  (intracellular)
   Genes: MetaCyc_GH9O_1395_MONOMER

502. MNXR63112_i, EC 1.3.8.7
   an oxidized electron-transfer flavoprotein + decanoyl-CoA <=> a reduced electron-transfer flavoprotein + trans-dec-2-enoyl-CoA  (intracellular)
   Genes: MetaCyc_GH9O_1974_MONOMER or MetaCyc_GH9O_3286_MONOMER

503. MNXR62459_i, EC 1.3.8.7
   an oxidized electron-transfer flavoprotein + a medium-chain 2,3,4-saturated fatty acyl CoA <=> a reduced electron-transfer flavoprotein + a medium-chain trans-2,3-dehydroacyl-CoA  (intracellular)
   Genes: MetaCyc_GH9O_1974_MONOMER or MetaCyc_GH9O_3286_MONOMER

504. MNXR61857_i, EC 1.3.8.-
   an oxidized electron-transfer flavoprotein + a 2,3,4-saturated fatty acyl CoA <=> a reduced electron-transfer flavoprotein + a trans-2-enoyl-CoA  (intracellular)
   Genes: MetaCyc_GH9O_1974_MONOMER or MetaCyc_GH9O_3286_MONOMER

505. MNXR20180_i, EC 1.3.8.1
   crotonoyl-CoA(4-) + a reduced electron-transfer flavoprotein <=> an oxidized electron-transfer flavoprotein + butanoyl-CoA  (intracellular)

506. MNXR63858_i, EC 1.3.8.4
   an oxidized electron-transfer flavoprotein + isovaleryl-CoA <=> a reduced electron-transfer flavoprotein + 3-methylcrotonyl-CoA  (intracellular)
   Genes: MetaCyc_GH9O_5500_MONOMER

507. MNXR36760_i, EC 1.3.8.5
   an oxidized electron-transfer flavoprotein + 2-methylbutanoyl-CoA <=> a reduced electron-transfer flavoprotein + 2-methylbut-2-enoyl-CoA  (intracellular)

508. MNXR61623_i, EC 2.8.3.9
   acetoacetate + butanoyl-CoA <=> butyrate + acetoacetyl-CoA  (intracellular)

509. MNXR61851_i, EC 2.3.1.9
   CoA + acetoacetyl-CoA <=> 2 acetyl-CoA(4-)  (intracellular)
   Genes: MetaCyc_GH9O_3749_MONOMER

510. MNXR63113_i, EC 2.3.1.16
   CoA + 3-oxodecanoyl-CoA <=> acetyl-CoA(4-) + octanoyl-CoA(4-)  (intracellular)
   Genes: MetaCyc_GH9O_576_MONOMER or MetaCyc_GH9O_4928_MONOMER

511. MNXR61995_i, EC 2.3.1.16
   CoA + 3-oxo-fatty acyl-CoA(4-) <=> acetyl-CoA(4-) + a 2,3,4-saturated fatty acyl CoA  (intracellular)
   Genes: MetaCyc_GH9O_576_MONOMER or MetaCyc_GH9O_4928_MONOMER

512. MNXR64197_i, EC 3.1.2.2
   H2O + a 2,3,4-saturated fatty acyl CoA <=> H(+) + CoA + a 2,3,4-saturated fatty acid  (intracellular)

513. MNXR61858_i, EC 6.2.1.3
   diphosphate(3-) + AMP + a 2,3,4-saturated fatty acyl CoA <=> CoA + ATP + a 2,3,4-saturated fatty acid  (intracellular)
   Genes: MetaCyc_GH9O_1395_MONOMER

514. MNXR61853_i, EC 2.3.1.169
   CoA + a [methyl-Co(III) corrinoid Fe-S protein] + carbon monoxide <=> acetyl-CoA(4-) + a [Co(I) corrinoid Fe-S protein]  (intracellular)
   Genes: MetaCyc_GH9O_5259_MONOMER

515. MNXR37180_i, EC 2.3.1.79
   CoA + 1-O-acetylmaltose <=> acetyl-CoA(4-) + beta-maltose  (intracellular)
   Genes: MetaCyc_GH9O_3095_MONOMER

516. MNXR39720_i, EC 3.2.1.20
   H2O + alpha-maltotriose <=> beta-maltose + alpha-D-glucose  (intracellular)
   Genes: MetaCyc_GH9O_3179_MONOMER or MetaCyc_GH9O_4967_MONOMER

517. MNXR61672_i, EC 3.2.1.1
   starch + H2O <=> glucose + beta-maltose  (intracellular)
   Genes: MetaCyc_GH9O_4542_MONOMER

518. MNXR62565_i, EC 3.2.1.-
   starch + H2O <=> D-glucopyranose + linear maltodextrin + beta-maltose  (intracellular)
   Genes: MetaCyc_GH9O_4542_MONOMER

519. MNXR61690_i, EC 3.2.1.141
   alpha,alpha-trehalose + linear maltodextrin <=> a maltooligosyl-trehalose  (intracellular)
   Genes: MetaCyc_GH9O_4542_MONOMER

520. MNXR61837_i, EC 5.4.99.15
   linear maltodextrin <=> a maltooligosyl-trehalose  (intracellular)
   Genes: MetaCyc_GH9O_1737_MONOMER

521. MNXR62566_i, EC 2.4.1.25
   linear maltodextrin + alpha-D-glucose <=> linear maltodextrin + beta-maltose  (intracellular)
   Genes: MetaCyc_GH9O_4362_MONOMER

522. MNXR63227_i, EC 3.2.1.68
   H2O + glycogen <=> linear maltodextrin  (intracellular)
   Genes: MetaCyc_GH9O_1738_MONOMER

523. MNXR39733_i
   beta-D-glucose + alpha-maltoheptaose <=> alpha-maltohexaose + beta-maltose  (intracellular)
   Genes: MetaCyc_GH9O_4362_MONOMER

524. MNXR39730_i, EC 2.4.1.25
   beta-D-glucose + alpha-maltotetraose <=> alpha-maltotriose + beta-maltose  (intracellular)
   Genes: MetaCyc_GH9O_4362_MONOMER

525. MNXR39737_i, EC 2.4.1.1
   alpha-maltotriose + alpha-D-glucose 1-phosphate(2-) <=> alpha-maltotetraose + phosphate  (intracellular)
   Genes: MetaCyc_GH9O_4363_MONOMER

526. MNXR63884_i, EC 3.2.1.33
   H2O + limit dextrin <=> alpha-maltotetraose + a debranched limit dextrin  (intracellular)
   Genes: MetaCyc_GH9O_4381_MONOMER

527. MNXR37839_i, EC 2.4.1.1
   alpha-D-glucose 1-phosphate(2-) <=> a debranched limit dextrin + phosphate  (intracellular)
   Genes: MetaCyc_GH9O_4363_MONOMER

528. MNXR19762_i, EC 3.2.1.33
   beta-D-glucose + a debranched limit dextrin <=> a limit dextrin with short branches + H2O  (intracellular)

529. MNXR63669_i, EC 2.4.1.25
   limit dextrin <=> a limit dextrin with short branches  (intracellular)
   Genes: MetaCyc_GH9O_4362_MONOMER

530. MNXR62592_i, EC 2.4.1.25
   alpha-maltotriose + glucan <=> D-glucopyranose + glucan  (intracellular)
   Genes: MetaCyc_GH9O_4362_MONOMER

531. D-Glucose-1-phosphate phosphohydrolase (MNXR33042_i), EC 3.1.3.10
   H2O + alpha-D-glucose 1-phosphate(2-) <=> D-glucopyranose + phosphate  (intracellular)
   Genes: MetaCyc_GH9O_2429_MONOMER

532. MNXR61962_i, EC 5.3.1.5
   D-glucopyranose <=> keto-D-fructose  (intracellular)
   Genes: MetaCyc_GH9O_4536_MONOMER

533. MNXR24215_i, EC 3.1.3.-
   H2O + D-fructofuranose 1-phosphate(2-) <=> keto-D-fructose + phosphate  (intracellular)
   Genes: MetaCyc_GH9O_3497_MONOMER

534. MNXR37417_i, EC 2.7.1.4
   H(+) + ADP + beta-D-fructofuranose 6-phosphate(2-) <=> keto-D-fructose + ATP  (intracellular)
   Genes: MetaCyc_GH9O_3190_MONOMER

535. MNXR61734_i, EC 3.2.1.1, 3.2.1.98
   H2O + alpha-D-glucose <=> alpha-maltohexaose + alpha-D-glucose  (intracellular)
   Genes: MetaCyc_GH9O_4542_MONOMER

536. MNXR14493_i, EC 3.2.1.107, 3.2.1.20, 3.2.1.22, 3.2.1.48, 3.2.1.84
   H2O + alpha-maltose <=> 2 alpha-D-glucose  (intracellular)
   Genes: MetaCyc_GH9O_4967_MONOMER

537. MNXR62020_i, EC 3.2.1.20
   H2O + alpha-D-glucose <=> alpha-D-glucose + alpha-D-glucose  (intracellular)
   Genes: MetaCyc_GH9O_3179_MONOMER or MetaCyc_GH9O_4967_MONOMER

538. MNXR61869_i, EC 3.2.1.1
   H2O + alpha-D-glucose <=> alpha-maltopentaose + alpha-D-glucose  (intracellular)
   Genes: MetaCyc_GH9O_1185_MONOMER or MetaCyc_GH9O_4542_MONOMER

539. MNXR13851_i, EC 3.2.1.28
   beta-D-glucose + alpha-D-glucose <=> alpha,alpha-trehalose + H2O  (intracellular)
   Genes: MetaCyc_GH9O_1421_MONOMER or MetaCyc_GH9O_4461_MONOMER

540. MNXR63373_i, EC 2.4.1.18
   alpha-D-glucose <=> starch  (intracellular)
   Genes: MetaCyc_GH9O_4382_MONOMER

541. MNXR22478_i, EC 3.2.1.1
   starch + H2O <=> a large-branched glucan  (intracellular)
   Genes: MetaCyc_GH9O_4542_MONOMER

542. MNXR61970_i, EC 2.4.1.18
   alpha-D-glucose <=> glycogen  (intracellular)
   Genes: MetaCyc_GH9O_4382_MONOMER

543. MNXR61973_i, EC 2.4.1.1
   limit dextrin + alpha-D-glucose 1-phosphate(2-) <=> glycogen + phosphate  (intracellular)
   Genes: MetaCyc_GH9O_4378_MONOMER or MetaCyc_GH9O_4363_MONOMER

544. MNXR22897_i, EC 2.4.1.18
   glycogen <=> a glucosylated glycogenin  (intracellular)
   Genes: MetaCyc_GH9O_4382_MONOMER

545. MNXR63367_i, EC 2.4.1.11
   a glucosylated glycogenin + UDP <=> a glucosylated glycogenin + UDP-D-glucose(2-)  (intracellular)
   Genes: MetaCyc_GH9O_4379_MONOMER

546. MNXR61899_i, EC 2.4.1.12
   cellulose + UDP <=> cellulose + UDP-D-glucose(2-)  (intracellular)
   Genes: MetaCyc_GH9O_4482_MONOMER or MetaCyc_GH9O_4484_MONOMER or MetaCyc_GH9O_4485_MONOMER

547. MNXR61898_i, EC 2.4.1.29
   GDP(2-) + a 1,4-β-D-glucan <=> cellulose + GDP-D-glucose  (intracellular)
   Genes: MetaCyc_GH9O_4482_MONOMER or MetaCyc_GH9O_4485_MONOMER

548. MNXR49662_i, EC 3.2.1.4
   cellodextrin <=> cellulose + H2O  (intracellular)
   Genes: MetaCyc_GH9O_4483_MONOMER

549. MNXR63881_i, EC 2.4.1.58
   H(+) + UDP + galactosyl-(glucosyl)3-(heptosyl)3-Kdo2-lipid A-bisphosphate <=> UDP-D-glucose(2-) + galactosyl-(glucosyl)2-(heptosyl)3-Kdo2-lipid A-bisphosphate  (intracellular)
   Genes: MetaCyc_GH9O_4603_MONOMER

550. MNXR63880_i, EC 2.4.1.73
   H(+) + UDP + galactosyl-(glucosyl)2-(heptosyl)3-Kdo2-lipid A-bisphosphate <=> UDP-D-glucose(2-) + galactosyl-glucosyl-(heptosyl)3-Kdo2-lipid A-bisphosphate  (intracellular)
   Genes: MetaCyc_GH9O_4604_MONOMER

551. MNXR63879_i, EC 2.4.1.44
   H(+) + UDP + galactosyl-glucosyl-(heptosyl)3-Kdo2-lipid A-bisphosphate <=> UDP-alpha-D-galactose + glucosyl-(heptosyl)3-Kdo2-lipid A-bisphosphate  (intracellular)
   Genes: MetaCyc_GH9O_4605_MONOMER

552. MNXR37957_i, EC 2.7.1.-
   H(+) + ADP + glucosyl-(heptosyl)3-Kdo2-lipid A-bisphosphate <=> ATP + glucosyl-(heptosyl)3-Kdo2-lipid A-phosphate  (intracellular)
   Genes: MetaCyc_GH9O_4602_MONOMER

553. MNXR37956_i, EC 2.4.-.-
   H(+) + ADP + glucosyl-(heptosyl)3-Kdo2-lipid A-phosphate <=> ADP-L-glycero-beta-D-manno-heptose + glucosyl-(heptosyl)2-Kdo2-lipid A-phosphate  (intracellular)
   Genes: MetaCyc_GH9O_4609_MONOMER

554. MNXR37955_i, EC 2.7.1.-
   H(+) + ADP + glucosyl-(heptosyl)2-Kdo2-lipid A-phosphate <=> ATP + glucosyl-(heptosyl)2-Kdo2-lipid A  (intracellular)
   Genes: MetaCyc_GH9O_4607_MONOMER

555. MNXR63878_i, EC 2.4.1.-
   H(+) + UDP + glucosyl-(heptosyl)2-Kdo2-lipid A <=> UDP-D-glucose(2-) + (heptosyl)2-Kdo2-lipid A  (intracellular)
   Genes: MetaCyc_GH9O_4608_MONOMER

556. MNXR37951_i, EC 2.-.-.-
   H(+) + ADP + (heptosyl)2-Kdo2-lipid A <=> ADP-L-glycero-beta-D-manno-heptose + heptosyl-Kdo2-lipid A  (intracellular)
   Genes: MetaCyc_GH9O_4597_MONOMER or MetaCyc_GH9O_4598_MONOMER

557. MNXR37961_i, EC 2.4.-.-
   H(+) + ADP + lipid A-core <=> ADP-L-glycero-beta-D-manno-heptose + galactosyl-(glucosyl)3-(heptosyl)3-Kdo2-lipid A-bisphosphate  (intracellular)

558. MNXR37953_i, EC 2.4.-.-
   2 H(+) + ADP-L-glycero-beta-D-manno-heptose + Kdo2-lipid A(6-) <=> ADP + heptosyl-Kdo2-lipid A  (intracellular)
   Genes: MetaCyc_GH9O_4598_MONOMER

559. MNXR61972_i, EC 2.4.1.21
   ADP + alpha-D-glucose <=> ADP-D-glucose + alpha-D-glucose  (intracellular)
   Genes: MetaCyc_GH9O_4379_MONOMER

560. MNXR22483_i, EC 2.4.1.25
   a long-linear glucan + alpha-D-glucose <=> a short glucan  (intracellular)
   Genes: MetaCyc_GH9O_4362_MONOMER

561. MNXR22480_i, EC 3.2.1.1
   H2O + a long-linear glucan <=> a short glucan  (intracellular)
   Genes: MetaCyc_GH9O_4542_MONOMER

562. MNXR24111_i, EC 2.3.1.12
   CoA + a [pyruvate dehydrogenase E2 protein] N6-S-acetyldihydrolipoyl-L-lysine <=> a [pyruvate dehydrogenase E2 protein] N6-dihydrolipoyl-L-lysine + acetyl-CoA(4-)  (intracellular)
   Genes: MetaCyc_GH9O_188_MONOMER or MetaCyc_GH9O_189_MONOMER or MetaCyc_GH9O_2586_MONOMER

563. MNXR24110_i, EC 1.8.1.4
   H(+) + NADH(2-) + a [pyruvate dehydrogenase E2 protein] N6-lipoyl-L-lysine <=> a [pyruvate dehydrogenase E2 protein] N6-dihydrolipoyl-L-lysine + NAD(+)  (intracellular)
   Genes: MetaCyc_GH9O_188_MONOMER or MetaCyc_GH9O_191_MONOMER or MetaCyc_GH9O_2586_MONOMER

564. fluoroacetaldehyde:NAD+ oxidoreductase (MNXR8037_i), EC 1.2.1.69
   H2O + fluoroacetaldehyde + NAD(+) <=> 2 H(+) + NADH(2-) + fluoroacetate  (intracellular)

565. MNXR37188_i, EC 1.1.1.57
   H(+) + NADH(2-) + keto-D-fructuronate <=> D-mannonate + NAD(+)  (intracellular)
   Genes: MetaCyc_GH9O_3906_MONOMER

566. MNXR21032_i, EC 1.1.1.1
   H(+) + NADH(2-) + (5-hydroxyindol-3-yl)acetaldehyde <=> NAD(+) + 5-hydroxytryptophol  (intracellular)
   Genes: MetaCyc_GH9O_1491_MONOMER or MetaCyc_GH9O_1728_MONOMER or MetaCyc_GH9O_2684_MONOMER

567. MNXR4977_i, EC 1.1.1.58
   H(+) + NADH(2-) + D-tagaturonate <=> D-altronate + NAD(+)  (intracellular)
   Genes: MetaCyc_GH9O_3906_MONOMER

568. MNXR5767_i, EC 1.1.1.-, 1.1.1.41
   H(+) + NADH(2-) + oxalatosuccinate(3-) <=> D-threo-isocitrate(3-) + NAD(+)  (intracellular)
   Genes: MetaCyc_GH9O_2273_MONOMER

569. MNXR37261_i, EC 1.14.13.83
   H2O + NAD(+) + precorrin-3B <=> H(+) + NADH(2-) + precorrin-3A(7-) + dioxygen  (intracellular)

570. MNXR22349_i
   NADH(2-) + H2O <=> (6R)-6beta-hydroxy-1,4,5,6-tetrahydronicotinamide adenine dinucleotide  (intracellular)

571. R04049 (MNXR1516_i), EC 1.1.1.125
   H(+) + NADH(2-) + 3-dehydro-2-deoxy-D-gluconate <=> 2-deoxy-D-gluconate + NAD(+)  (intracellular)
   Genes: MetaCyc_GH9O_3746_MONOMER

572. RXN-13854
   NH4(+) + 2 H2O + 3 NAD(+) <=> nitrite + 3 NADH(2-) + 4 H(+)  (intracellular)
   Genes: MetaCyc_GH9O_4314_MONOMER

573. MNXR22348_i
   NADH(2-) + H2O <=> (6S)-6beta-hydroxy-1,4,5,6-tetrahydronicotinamide adenine dinucleotide  (intracellular)

574. MNXR9877_i, EC 3.6.1.18, 3.6.1.22, 3.6.1.9
   2 H(+) + AMP + NMNH <=> NADH(2-) + H2O  (intracellular)
   Genes: MetaCyc_GH9O_5145_MONOMER

575. RXN-13909
   q-10-formyldihydrofolate: C20H19N7O7 + NADH(2-) + H(+) <=> 10-formyltetrahydrofolate(2-) + NAD(+)  (intracellular)
   Genes: MetaCyc_GH9O_2979_MONOMER

576. MNXR62026_i, EC 2.1.2.9
   (6S)-5,6,7,8-tetrahydrofolate + N-formylmethionyl-tRNA(fMet) <=> 10-formyltetrahydrofolate(2-) + L-methionyl-tRNA(fMet)  (intracellular)
   Genes: MetaCyc_GH9O_4239_MONOMER

577. MNXR37719_i, EC 1.5.1.-
   5,6,7,8-tetrahydrobiopterin + NAD(+) <=> H(+) + NADH(2-) + 7,8-dihydrobiopterin  (intracellular)
   Genes: MetaCyc_GH9O_2979_MONOMER

578. MNXR37718_i, EC 4.2.1.96
   4a-hydroxytetrahydrobiopterin <=> H2O + 7,8-dihydrobiopterin  (intracellular)

579. L-Histidinol:NAD+ oxidoreductase (MNXR2968_i), EC 1.1.1.23
   3 H(+) + 2 NADH(2-) + L-histidine zwitterion <=> L-histidinol(1+) + H2O + 2 NAD(+)  (intracellular)
   Genes: MetaCyc_GH9O_959_MONOMER

580. (S)-Propane-1,2-diol:NAD+ oxidoreductase (MNXR645_i), EC 1.1.1.77
   H(+) + NADH(2-) + (S)-lactaldehyde <=> (S)-propane-1,2-diol + NAD(+)  (intracellular)
   Genes: MetaCyc_GH9O_3690_MONOMER